0_base (AuReMe/MeneVal): Ac/N-end rule pathway
Organism: an organism or community that the file does not name
5 reactions and 1 gene.
The model file names no subsystems; reactions are grouped by the subsystem or pathway that their identifiers have in BiGG, VMH, KEGG or MetaCyc, so a group may be only a fragment of its pathway.

1. Methionine aminopeptidase (RXN-17873)
   an N-terminal-L-methionyl-L-alanyl-[protein] + H2O -> L-methionine + an N-terminal L-alanyl-[protein]  (cytosol)
   Genes: c0203

2. Methionine aminopeptidase (RXN-17875)
   H2O + an N-terminal-L-methionyl-glycyl-[protein] -> L-methionine + an N-terminal glycyl-[protein]  (cytosol)
   Genes: c0203

3. Methionine aminopeptidase (RXN-17876)
   H2O + an N-terminal-L-methionyl-L-seryl-[protein] -> L-methionine + an N-terminal L-seryl-[protein]  (cytosol)
   Genes: c0203

4. Methionine aminopeptidase (RXN-17877)
   H2O + an N-terminal-L-methionyl-L-threonyl-[protein] -> L-methionine + an N-terminal L-threonyl-[protein]  (cytosol)
   Genes: c0203

5. Methionine aminopeptidase (RXN-17878)
   H2O + an N-terminal-L-methionyl-L-valyl-[protein] -> L-methionine + an N-terminal L-valyl-[protein]  (cytosol)
   Genes: c0203